I2R16 (sirno/misosoup): Glycine, serine and threonine metabolism
Organism: an organism or community that the file does not name
3 reactions and 2 genes.
The model file names no subsystems; reactions are grouped by the subsystem or pathway that their identifiers have in BiGG, VMH, KEGG or MetaCyc, so a group may be only a fragment of its pathway.

1. Betaine-aldehyde dehydrogenase, EC 1.2.1.8
   Betaine aldehyde + H2O + NAD+ -> Glycine betaine + 2 H+ + NADH  (cytosol)

2. Glycine-cleavage complex, EC 1.4.4.2
   Glycine + H+ + Lipoylprotein -> CO2 + S Aminomethyldihydrolipoylprotein  (cytosol)
   Genes: SEED_fig_6666666_304747_peg_1494

3. SER AL, EC 4.3.1.19
   L-Serine -> H+ + Pyruvate + Ammonia  (cytosol)
   Genes: SEED_fig_6666666_304747_peg_1804